allWorkspace (diCenzo-Lab/011_2023_Soybean_FBA): bja00230
Organism: an organism or community that the file does not name
7 reactions and 4 genes.
The model file names no subsystems; reactions are grouped by the subsystem or pathway that their identifiers have in BiGG, VMH, KEGG or MetaCyc, so a group may be only a fragment of its pathway.

1. Bacteroid_ATP1ter
   ⇌ Bacteroid_MNXM3 + Bacteroid_MNXM7  (cytosol)
   Genes: Bacteroid_blr4119

2. Bacteroid_ADK1
   Bacteroid_MNXM14 + Bacteroid_MNXM3 → 2 Bacteroid_MNXM7  (cytosol)
   Genes: Bacteroid_bll5379

3. Bacteroid_NDPK1
   Bacteroid_MNXM30 + Bacteroid_MNXM3 ⇌ Bacteroid_MNXM51 + Bacteroid_MNXM7  (cytosol)
   Genes: Bacteroid_blr4119

4. Bacteroid_POPT
   Bacteroid_MNXM23 + Bacteroid_MNXM51 ⇌ Bacteroid_MNXM1 + Bacteroid_MNXM30 + Bacteroid_MNXM73  (cytosol)
   Genes: Bacteroid_blr7138

5. Bacteroid_PYK3
   Bacteroid_MNXM23 + Bacteroid_MNXM344 ⇌ Bacteroid_MNXM1 + Bacteroid_MNXM436 + Bacteroid_MNXM73  (cytosol)
   Genes: Bacteroid_blr7138

6. Bacteroid_NDPK5
   Bacteroid_MNXM3 + Bacteroid_MNXM436 ⇌ Bacteroid_MNXM344 + Bacteroid_MNXM7  (cytosol)
   Genes: Bacteroid_blr4119

7. Bacteroid_ATPMR
   Bacteroid_MNXM2 + Bacteroid_MNXM3 → Bacteroid_MNXM1 + Bacteroid_MNXM7 + Bacteroid_MNXM9  (cytosol)
   Genes: Bacteroid_bll0673

Genes: Bacteroid_bll5379, Bacteroid_blr4119, Bacteroid_bll0673, Bacteroid_blr7138